EMBL GEMs Trueperella pyogenes 331 TPYO: Murein Biosynthesis
Organism: Trueperella pyogenes 331 TPYO
10 reactions and 6 genes.
The model file names no subsystems; reactions are grouped by the subsystem or pathway that their identifiers have in BiGG, VMH, KEGG or MetaCyc, so a group may be only a fragment of its pathway.

1. Murein D,D-carboxypeptidase (murein5p3p) (periplasm), EC 3.4.16.4
   H2O + Two linked disacharide pentapeptide and tripeptide murein units (uncrosslinked, middle of chain) => D-Alanine + Two linked disacharide tetrapeptide and tripeptide murein units (uncrosslinked, middle of chain)  (periplasm)
   Genes: WP_048711470.1

2. Murein polymerizing transglycosylase
   2 Undecaprenyl-diphospho-N-acetylmuramoyl-(N-acetylglucosamine)-L-ala-D-glu-meso-2,6-diaminopimeloyl-D-ala-D-ala [cytosol] => 2 H+ [cytosol] + 2 Undecaprenyl diphosphate [cytosol] + Two linked disacharide pentapeptide murein units (uncrosslinked, middle of chain) [periplasm]
   Genes: WP_048712186.1 or WP_048712597.1 or WP_048712692.1 or (WP_048712597.1 and WP_048712601.1)

3. Murein crosslinking transpeptidase 1A:(A2pm->D-ala) (periplasm)
   Two linked disacharide pentapeptide murein units (uncrosslinked, middle of chain) => D-Alanine + Two disacharide linked murein units, pentapeptide crosslinked tetrapeptide (A2pm->D-ala) (middle of chain)  (periplasm)
   Genes: WP_048712446.1 or WP_048712597.1

4. Murein D,D-carboxypeptidase (murein5px4p) (periplasm), EC 3.4.16.4
   H2O + Two disacharide linked murein units, pentapeptide crosslinked tetrapeptide (A2pm->D-ala) (middle of chain) => D-Alanine + Two disacharide linked murein units, tetrapeptide corsslinked tetrapeptide (A2pm->D-ala) (middle of chain)  (periplasm)
   Genes: WP_048711470.1

5. Murein crosslinking transpeptidase 1B:(A2pm->A2pm) (periplasm)
   Two linked disacharide pentapeptide murein units (uncrosslinked, middle of chain) => D-Alanyl-D-alanine + Two disacharide linked murein units, pentapeptide corsslinked tripeptide (A2pm->A2pm) (middle of chain)  (periplasm)
   Genes: WP_048712446.1 or WP_048712597.1

6. Murein D,D-carboxypeptidase (murein5p5p) (periplasm), EC 3.4.16.4
   H2O + Two linked disacharide pentapeptide murein units (uncrosslinked, middle of chain) => D-Alanine + Two linked disacharide pentapeptide and tetrapeptide murein units (uncrosslinked, middle of chain)  (periplasm)
   Genes: WP_048711470.1

7. Murein D,D-carboxypeptidase (murein5p4p) (periplasm), EC 3.4.16.4
   H2O + Two linked disacharide pentapeptide and tetrapeptide murein units (uncrosslinked, middle of chain) => D-Alanine + Two linked disacharide tetrapeptide murein units (uncrosslinked, middle of chain)  (periplasm)
   Genes: WP_048711470.1

8. Murein polymerizing transglycosylase 2 (three linked units)
   Undecaprenyl-diphospho-N-acetylmuramoyl-(N-acetylglucosamine)-L-ala-D-glu-meso-2,6-diaminopimeloyl-D-ala-D-ala [cytosol] + Two linked disacharide pentapeptide murein units (uncrosslinked, middle of chain) [periplasm] => H+ [cytosol] + Undecaprenyl diphosphate [cytosol] + Three linked disacharide pentapeptide murein units (uncrosslinked, middle of chain) [periplasm]
   Genes: WP_048712597.1 or (WP_048712597.1 and WP_048712601.1)

9. Murein crosslinking transpeptidase 1A:(A2pm->D-ala) (periplasm)
   Three linked disacharide pentapeptide murein units (uncrosslinked, middle of chain) => 2 D-Alanine + Three disacharide linked murein units (pentapeptide crosslinked tetrapeptide (A2pm->D-ala) tetrapeptide corsslinked tetrapeptide (A2pm->D-ala)) (middle of chain)  (periplasm)
   Genes: WP_048712446.1 or WP_048712597.1

10. Murein D,D-carboxypeptidase (murein5px4px4p) (periplasm), EC 3.4.16.4
   H2O + Three disacharide linked murein units (pentapeptide crosslinked tetrapeptide (A2pm->D-ala) tetrapeptide corsslinked tetrapeptide (A2pm->D-ala)) (middle of chain) => D-Alanine + Three disacharide linked murein units (tetrapeptide crosslinked tetrapeptide (A2pm->D-ala) & tetrapeptide corsslinked tetrapeptide (A2pm->D-ala)) (middle of chain)  (periplasm)
   Genes: WP_048711470.1